One subsystem of E_lenta (behzadk/ParaGEM), a genome-scale metabolic model of an organism or community that the file does not name: 10 reactions and 9 genes.
The model file names no subsystems; reactions are grouped by the subsystem or pathway that their identifiers have in BiGG, VMH, KEGG or MetaCyc, so a group may be only a fragment of its pathway.

reaction | equation | compartment | EC | gene rule | PMID
Phosphoribosylpyrophosphate synthetase | ATP + Alpha-D-Ribose 5-phosphate ⇌ AMP + H+ + 5-Phospho-alpha-D-ribose 1-diphosphate | cytosol | 2.7.6.1 | ACV56708_1 | -
ATP phosphoribosyltransferase | ATP + 5-Phospho-alpha-D-ribose 1-diphosphate → Diphosphate + 1-(5-Phosphoribosyl)-ATP | cytosol | 2.4.2.17 | ACV55049_1 | -
Phosphoribosyl-ATP pyrophosphatase | H2O + 1-(5-Phosphoribosyl)-ATP → H+ + Diphosphate + 1-(5-Phosphoribosyl)-AMP | cytosol | 3.6.1.31 | ACV55056_1 | -
Phosphoribosyl-AMP cyclohydrolase | H2O + 1-(5-Phosphoribosyl)-AMP → 1-(5-Phosphoribosyl)-5-[(5-phosphoribosylamino)methylideneamino]imidazole-4-carboxamide | cytosol | 3.5.4.19 | ACV55056_1 | -
1-(5-phosphoribosyl)-5-[(5-phosphoribosylamino)methylideneamino)imidazole-4-carboxamide isomerase | 1-(5-Phosphoribosyl)-5-[(5-phosphoribosylamino)methylideneamino]imidazole-4-carboxamide ⇌ 5-[(5-phospho-1-deoxyribulos-1-ylamino)methylideneamino]-1-(5-phosphoribosyl)imidazole-4-carboxamide | cytosol | 5.3.1.16 | ACV55054_1 | -
Imidazole-glycerol-3-phosphate synthase | L-Glutamine + 5-[(5-phospho-1-deoxyribulos-1-ylamino)methylideneamino]-1-(5-phosphoribosyl)imidazole-4-carboxamide → 5-Amino-1-(5-Phospho-D-ribosyl)imidazole-4-carboxamide + D-erythro-1-(Imidazol-4-yl)glycerol 3-phosphate + L-Glutamate + H+ | cytosol | 4.1.3.- | ACV55053_1 or ACV55055_1 or (ACV55053_1 and ACV55055_1) | -
Imidazoleglycerol-phosphate dehydratase | D-erythro-1-(Imidazol-4-yl)glycerol 3-phosphate → H2O + 3-(Imidazol-4-yl)-2-oxopropyl phosphate | cytosol | 4.2.1.19 | ACV55052_1 | -
Histidinol-phosphate transaminase | L-Glutamate + 3-(Imidazol-4-yl)-2-oxopropyl phosphate → 2-Oxoglutarate + L-Histidinol phosphate | cytosol | 2.6.1.9 | ACV55051_1 | -
Histidinol-phosphatase | H2O + L-Histidinol phosphate → L-Histidinol + Phosphate | cytosol | 3.1.3.15 | - | -
Histidinol dehydrogenase | H2O + L-Histidinol + 2 NAD+ → 3 H+ + L-Histidine + 2 NADH | cytosol | 1.1.1.23 | ACV55050_1 | -

Genes: ACV55049_1, ACV55050_1, ACV55051_1, ACV55053_1, ACV55055_1, ACV55052_1, ACV55056_1, ACV55054_1, ACV56708_1

Subsystem: Histidine metabolism